One subsystem of AGORA2 Escherichia coli KTE209, a genome-scale metabolic model of Escherichia coli KTE209, version 2.01: 3 reactions and 2 genes.

1. 3-oxoadipyl-CoA thiolase, EC 2.3.1.174
   CoA + 3-Oxoadipyl-CoA → Acetyl-CoA + Succinyl-CoA  (cytosol)

2. 1,2-dihydrodihydroxybenzoate dehydrogenase, EC 1.3.1.25
   cis-1,2-dihydroxycyclohexa-3,5-diene-1-carboxylate + NAD+ → Catechol + CO2 + H+ + NADH  (cytosol)
   Genes: WP_000347672.1
   MetaNetX MNXR989

3. benzoylformate carboxy-lyase
   Benzoylformate + H+ ⇌ Benzaldehyde + CO2  (cytosol)
   Genes: A15S_RS0124935

Subsystem: Benzoate degradation